# De Novo Triacylglycerol Biosynthesis TG(i-24:0/i-21:0/i-14:0) (SMP0043254, PW044158)

Organism: Homo sapiens
Category: Metabolic

## Summary
A triglyceride (TG, triacylglycerol, TAG, or triacylglyceride) is an ester derived from glycerol and three fatty acids. Triglycerides are the main constituents of body fat in humans and other animals, as well as vegetable fat. They are also present in the blood to enable the bidirectional transference of adipose fat and blood glucose from the liver, and are a major component of human skin oils. (Wikipedia) De novo biosynthesis of triglycerides is also known as the phosphatidic acid pathway, and it is mainly associated with the liver and adipose tissue. All membrane-localized enzymes are coloured dark green in the image. First, dihydroxyacetone phosphate (or glycerone phosphate) from glycolysis is used by the cytosolic enzyme glycerol-3-phosphate dehydrogenase [NAD(+)] to synthesize sn-glycerol 3-phosphate. Second, the mitochondrial outer membrane enzyme glycerol-3-phosphate acyltransferase esterifies an acyl-group to the sn-1 position of sn-glycerol 3-phosphate to form 1-acyl-sn-glycerol 3-phosphate (lysophosphatidic acid or LPA). The next three steps are localized to the endoplasmic reticulum membrane. The enzyme 1-acyl-sn-glycerol-3-phosphate acyltransferase converts LPA into phosphatidic acid (1,2-diacyl-sn-glycerol 3-phosphate) by esterifying an acyl-group to the sn-2 position of the glycerol backbone. Next, magnesium-dependent phosphatidate phosphatase catalyzes the conversion of phosphatidic acid into diacylglycerol. Last, the enzyme diacylglycerol O-acyltransferase synthesizes triacylglycerol from diacylglycerol and a fatty acyl-CoA.

## Reactions and transport
1. NADH + Dihydroxyacetone phosphate + Hydrogen Ion => NAD + Glycerol 3-phosphate; catalyst: Glycerol-3-phosphate dehydrogenase [NAD(+)], cytoplasmic (GPD1)
2. Isotetracosanoyl-CoA + Glycerol 3-phosphate => Coenzyme A + LPA(i-24:0/0:0); catalyst: Glycerol-3-phosphate acyltransferase 1, mitochondrial (GPAM)
3. Isoheneicosanoyl-CoA + LPA(i-24:0/0:0) => Coenzyme A + PA(i-24:0/i-21:0); catalyst: 1-acyl-sn-glycerol-3-phosphate acyltransferase alpha (AGPAT1)
4. PA(i-24:0/i-21:0) + Water => DG(i-24:0/i-21:0/0:0) + Phosphate; catalyst: Phosphatidate phosphatase LPIN1 (LPIN1)
5. DG(i-24:0/i-21:0/0:0) + Isotetradecanoyl-CoA => Coenzyme A + TG(i-24:0/i-21:0/i-14:0); catalyst: Diacylglycerol O-acyltransferase 1 (DGAT1)

## Linked pathways
Glycolysis via Dihydroxyacetone phosphate

## Proteins
Glycerol-3-phosphate acyltransferase 1, mitochondrial (GPAM, Q9HCL2); Glycerol-3-phosphate dehydrogenase [NAD(+)], cytoplasmic (GPD1, P21695); 1-acyl-sn-glycerol-3-phosphate acyltransferase alpha (AGPAT1, Q99943); Diacylglycerol O-acyltransferase 1 (DGAT1, O75907); Phosphatidate phosphatase LPIN1 (LPIN1, Q14693)

## Metabolites
Coenzyme A; DG(i-24:0/i-21:0/0:0); Dihydroxyacetone phosphate; Glycerol 3-phosphate; Hydrogen Ion; Isoheneicosanoyl-CoA; Isotetracosanoyl-CoA; Isotetradecanoyl-CoA; LPA(i-24:0/0:0); NAD; NADH; PA(i-24:0/i-21:0); Phosphate; TG(i-24:0/i-21:0/i-14:0); Water

## References
PMID 18238778, PMID 21873652, PMID 16214399, PMID 8944226, PMID 24549054, PMID 7772607, PMID 14702039, PMID 17974005